A KEGG organism pathway
Organism: Corynebacterium sp. 22KM0430
Genes are placed on KEGG's reference pathway by orthology. The organism may not use every step.
Only part of this genome's gene assignments is listed here.

[Reactions]
L-Methionine => S-Adenosyl-L-methionine. Orthophosphate + Diphosphate + S-Adenosyl-L-methionine <=> ATP + L-Methionine + H2O (R00177, EC 2.5.1.6). Catalysed by S-adenosylmethionine synthetase: metK (OLX12_06035).

The pathway described above: Biosynthesis of various plant secondary metabolites - Corynebacterium sp. 22KM0430
KEGG pathway cork00999
Class: Metabolism > Biosynthesis of other secondary metabolites
